Biosynthesis of secondary metabolites - Streptomyces armeniacus (part 1 of 3)
KEGG pathway sarm01110
Organism: Streptomyces armeniacus (Prokaryotes > Bacteria > Actinomycetota > Streptomyces)
The steps and any description are KEGG's general ones. This genome's genes are matched to them by orthology.
Class: Pathway map

[Valine/isoleucine biosynthesis, pyruvate => valine / 2-oxobutanoate => isoleucine (module M00019, complete in this genome)]
(1) Pyruvate <=> (S)-2-Acetolactate. (S)-2-Acetolactate + CO2 <=> 2 Pyruvate (R00226, EC 2.2.1.6). Catalysed by acetolactate synthase I/II/III large subunit: DVA86_18635; acetolactate synthase I/III small subunit: DVA86_18640.
(2) (S)-2-Acetolactate <=> 3-Hydroxy-3-methyl-2-oxobutanoic acid (R05071, EC 1.1.1.86). Catalysed by ketol-acid reductoisomerase: DVA86_18645.
(3) 3-Hydroxy-3-methyl-2-oxobutanoic acid <=> (R)-2,3-Dihydroxy-3-methylbutanoate. (R)-2,3-Dihydroxy-3-methylbutanoate + NADP+ <=> 3-Hydroxy-3-methyl-2-oxobutanoic acid + NADPH + H+ (R04440, EC 1.1.1.86). Catalysed by ketol-acid reductoisomerase: DVA86_18645.
* Alternative to steps 2-3: (S)-2-Acetolactate => (R)-2,3-Dihydroxy-3-methylbutanoate. (R)-2,3-Dihydroxy-3-methylbutanoate + NADP+ <=> (S)-2-Acetolactate + NADPH + H+ (R04439, EC 1.1.1.86). Catalysed by ketol-acid reductoisomerase: DVA86_18645.
(4) (R)-2,3-Dihydroxy-3-methylbutanoate <=> 3-Methyl-2-oxobutanoic acid. (R)-2,3-Dihydroxy-3-methylbutanoate <=> 3-Methyl-2-oxobutanoic acid + H2O (R04441, EC 4.2.1.9). Catalysed by dihydroxy-acid dehydratase: DVA86_23160, DVA86_32955.
(5) 3-Methyl-2-oxobutanoic acid <=> L-Valine. L-Valine + 2-Oxoglutarate <=> 3-Methyl-2-oxobutanoic acid + L-Glutamate (R01214, EC 2.6.1.42). Catalysed by branched-chain amino acid aminotransferase: DVA86_06480, DVA86_29280.
(6) New starting compound: 2-Oxobutanoate <=> (S)-2-Aceto-2-hydroxybutanoate. Pyruvate + 2-Oxobutanoate <=> (S)-2-Aceto-2-hydroxybutanoate + CO2 (R08648, EC 2.2.1.6). Catalysed by acetolactate synthase I/II/III large subunit: DVA86_18635; acetolactate synthase I/III small subunit: DVA86_18640.
(7) (S)-2-Aceto-2-hydroxybutanoate <=> (R)-3-Hydroxy-3-methyl-2-oxopentanoate (R05069, EC 1.1.1.86). Catalysed by ketol-acid reductoisomerase: DVA86_18645.
(8) (R)-3-Hydroxy-3-methyl-2-oxopentanoate <=> (R)-2,3-Dihydroxy-3-methylpentanoate. (R)-2,3-Dihydroxy-3-methylpentanoate + NADP+ <=> (R)-3-Hydroxy-3-methyl-2-oxopentanoate + NADPH + H+ (R05068, EC 1.1.1.86). Catalysed by ketol-acid reductoisomerase: DVA86_18645.
(9) (R)-2,3-Dihydroxy-3-methylpentanoate <=> (S)-3-Methyl-2-oxopentanoic acid. (R)-2,3-Dihydroxy-3-methylpentanoate <=> (S)-3-Methyl-2-oxopentanoic acid + H2O (R05070, EC 4.2.1.9). Catalysed by dihydroxy-acid dehydratase: DVA86_23160, DVA86_32955.
(10) (S)-3-Methyl-2-oxopentanoic acid <=> L-Isoleucine. L-Isoleucine + 2-Oxoglutarate <=> (S)-3-Methyl-2-oxopentanoic acid + L-Glutamate (R02199, EC 2.6.1.42). Catalysed by branched-chain amino acid aminotransferase: DVA86_06480, DVA86_29280.

[Histidine biosynthesis, PRPP => histidine (module M00026, complete in this genome)]
(1) 5-Phospho-alpha-D-ribose 1-diphosphate <=> 1-(5-Phospho-D-ribosyl)-ATP. 1-(5-Phospho-D-ribosyl)-ATP + Diphosphate <=> ATP + 5-Phospho-alpha-D-ribose 1-diphosphate (R01071, EC 2.4.2.17). Catalysed by ATP phosphoribosyltransferase: DVA86_12380.
(2) 1-(5-Phospho-D-ribosyl)-ATP <=> Phosphoribosyl-AMP. 1-(5-Phospho-D-ribosyl)-ATP + H2O <=> Phosphoribosyl-AMP + Diphosphate (R04035, EC 3.6.1.31). Catalysed by phosphoribosyl-ATP pyrophosphohydrolase: DVA86_12385.
(3) Phosphoribosyl-AMP <=> 5-(5-Phospho-D-ribosylaminoformimino)-1-(5-phosphoribosyl)-imidazole-4-carboxamide. Phosphoribosyl-AMP + H2O <=> 5-(5-Phospho-D-ribosylaminoformimino)-1-(5-phosphoribosyl)-imidazole-4-carboxamide (R04037, EC 3.5.4.19). Catalysed by phosphoribosyl-AMP cyclohydrolase: DVA86_28870.
(4) 5-(5-Phospho-D-ribosylaminoformimino)-1-(5-phosphoribosyl)-imidazole-4-carboxamide <=> N-(5'-Phospho-D-1'-ribulosylformimino)-5-amino-1-(5''-phospho-D-ribosyl)-4-imidazolecarboxamide (R04640, EC 5.3.1.16). Catalysed by phosphoribosyl isomerase A: DVA86_08480.
(5) N-(5'-Phospho-D-1'-ribulosylformimino)-5-amino-1-(5''-phospho-D-ribosyl)-4-imidazolecarboxamide <=> D-erythro-1-(Imidazol-4-yl)glycerol 3-phosphate. N-(5'-Phospho-D-1'-ribulosylformimino)-5-amino-1-(5''-phospho-D-ribosyl)-4-imidazolecarboxamide + L-Glutamine <=> D-erythro-1-(Imidazol-4-yl)glycerol 3-phosphate + 1-(5'-Phosphoribosyl)-5-amino-4-imidazolecarboxamide + L-Glutamate (R04558, EC 4.3.2.10). Catalysed by imidazole glycerol-phosphate synthase subunit HisF: DVA86_08490; imidazole glycerol-phosphate synthase subunit HisH: DVA86_08475.
(6) D-erythro-1-(Imidazol-4-yl)glycerol 3-phosphate <=> 3-(Imidazol-4-yl)-2-oxopropyl phosphate. D-erythro-1-(Imidazol-4-yl)glycerol 3-phosphate <=> 3-(Imidazol-4-yl)-2-oxopropyl phosphate + H2O (R03457, EC 4.2.1.19). Catalysed by imidazoleglycerol-phosphate dehydratase: DVA86_08470.
(7) 3-(Imidazol-4-yl)-2-oxopropyl phosphate <=> L-Histidinol phosphate. L-Histidinol phosphate + 2-Oxoglutarate <=> 3-(Imidazol-4-yl)-2-oxopropyl phosphate + L-Glutamate (R03243, EC 2.6.1.9). Catalysed by histidinol-phosphate aminotransferase: DVA86_08465, hisC (DVA86_29835), DVA86_30365.
(8) L-Histidinol phosphate <=> L-Histidinol. L-Histidinol phosphate + H2O <=> L-Histidinol + Orthophosphate (R03013, EC 3.1.3.15). Catalysed by histidinol-phosphatase: hisN (DVA86_01540).
(9) L-Histidinol <=> L-Histidinal. L-Histidinol + NAD+ <=> L-Histidinal + NADH + H+ (R03012, EC 1.1.1.23). Catalysed by histidinol dehydrogenase: hisD (DVA86_08460).
(10) L-Histidinal <=> L-Histidine. L-Histidinal + H2O + NAD+ <=> L-Histidine + NADH + H+ (R01163, EC 1.1.1.23). Catalysed by histidinol dehydrogenase: hisD.

[Heme biosynthesis, plants and bacteria, glutamate => heme (module M00121, complete in this genome)]
(1) L-Glutamate <=> L-Glutamyl-tRNA(Glu). tRNA(Glu) + L-Glutamate + ATP <=> L-Glutamyl-tRNA(Glu) + Diphosphate + AMP (R05578, EC 6.1.1.17). Catalysed by glutamyl-tRNA synthetase: DVA86_11480.
(2) L-Glutamyl-tRNA(Glu) <=> (S)-4-Amino-5-oxopentanoate. L-Glutamyl-tRNA(Glu) + NADPH + H+ <=> (S)-4-Amino-5-oxopentanoate + tRNA(Glu) + NADP+ (R04109, EC 1.2.1.70). Catalysed by glutamyl-tRNA reductase: DVA86_11000.
(3) (S)-4-Amino-5-oxopentanoate <=> 5-Aminolevulinate. 5-Aminolevulinate <=> (S)-4-Amino-5-oxopentanoate (R02272, EC 5.4.3.8). Catalysed by glutamate-1-semialdehyde 2,1-aminomutase: hemL (DVA86_10895).
(4) 5-Aminolevulinate <=> Porphobilinogen. 2 5-Aminolevulinate <=> Porphobilinogen + 2 H2O (R00036, EC 4.2.1.24). Catalysed by porphobilinogen synthase: DVA86_10985.
(5) Porphobilinogen <=> Hydroxymethylbilane. 4 Porphobilinogen + H2O <=> Hydroxymethylbilane + 4 Ammonia (R00084, EC 2.5.1.61). Catalysed by hydroxymethylbilane synthase: DVA86_10995, hemC (DVA86_19560).
(6) Hydroxymethylbilane <=> Uroporphyrinogen III. Hydroxymethylbilane <=> Uroporphyrinogen III + H2O (R03165, EC 4.2.1.75). Catalysed by uroporphyrinogen-III synthase: DVA86_11265; uroporphyrinogen III methyltransferase / synthase: DVA86_10990.
(7) Uroporphyrinogen III <=> Coproporphyrinogen III. Uroporphyrinogen III <=> Coproporphyrinogen III + 4 CO2 (R03197, EC 4.1.1.37). Catalysed by uroporphyrinogen decarboxylase: DVA86_09710.
(8) Coproporphyrinogen III <=> Protoporphyrinogen IX. Coproporphyrinogen III + 2 S-Adenosyl-L-methionine <=> Protoporphyrinogen IX + 2 CO2 + 2 L-Methionine + 2 5'-Deoxyadenosine (R06895, EC 1.3.98.3). Catalysed by oxygen-independent coproporphyrinogen III oxidase: DVA86_09655.
(9) Protoporphyrinogen IX <=> Protoporphyrin. Protoporphyrinogen IX + 3 Oxygen <=> Protoporphyrin + 3 Hydrogen peroxide (R03222, EC 1.3.3.4). Catalysed by protoporphyrinogen/coproporphyrinogen III oxidase: hemG (DVA86_09700).
(10) Protoporphyrin <=> Heme. Protoporphyrin + Fe2+ <=> Heme + 2 H+ (R00310, EC 4.98.1.1). Catalysed by protoporphyrin/coproporphyrin ferrochelatase: DVA86_12900.

[Riboflavin biosynthesis, plants and bacteria, GTP => riboflavin/FMN/FAD (module M00125, complete in this genome)]
(1) GTP <=> 2,5-Diamino-6-(5-phospho-D-ribosylamino)pyrimidin-4(3H)-one. GTP + 4 H2O <=> Formate + 2,5-Diamino-6-(5-phospho-D-ribosylamino)pyrimidin-4(3H)-one + 2 Orthophosphate (R00425, EC 3.5.4.25). Catalysed by 3,4-dihydroxy 2-butanone 4-phosphate synthase / GTP cyclohydrolase II: DVA86_12395.
(2) 2,5-Diamino-6-(5-phospho-D-ribosylamino)pyrimidin-4(3H)-one <=> 5-Amino-6-(5'-phosphoribosylamino)uracil. 2,5-Diamino-6-(5-phospho-D-ribosylamino)pyrimidin-4(3H)-one + H2O <=> 5-Amino-6-(5'-phosphoribosylamino)uracil + Ammonia (R03459, EC 3.5.4.26). Catalysed by diaminohydroxyphosphoribosylaminopyrimidine deaminase / 5-amino-6-(5-phosphoribosylamino)uracil reductase: ribD (DVA86_12410).
(3) 5-Amino-6-(5'-phosphoribosylamino)uracil <=> 5-Amino-6-(5'-phospho-D-ribitylamino)uracil. 5-Amino-6-(5'-phospho-D-ribitylamino)uracil + NADP+ <=> 5-Amino-6-(5'-phosphoribosylamino)uracil + NADPH + H+ (R03458, EC 1.1.1.193). Catalysed by diaminohydroxyphosphoribosylaminopyrimidine deaminase / 5-amino-6-(5-phosphoribosylamino)uracil reductase: ribD.
(4) 5-Amino-6-(5'-phospho-D-ribitylamino)uracil <=> 5-Amino-6-(1-D-ribitylamino)uracil. 5-Amino-6-(5'-phospho-D-ribitylamino)uracil + H2O <=> 5-Amino-6-(1-D-ribitylamino)uracil + Orthophosphate (R07280, EC 3.1.3.104). Catalysed by FMN hydrolase / 5-amino-6-(5-phospho-D-ribitylamino)uracil phosphatase: DVA86_13280.
(5) New starting compound: D-Ribulose 5-phosphate <=> L-3,4-Dihydroxybutan-2-one 4-phosphate. D-Ribulose 5-phosphate <=> L-3,4-Dihydroxybutan-2-one 4-phosphate + Formate (R07281, EC 4.1.99.12). Catalysed by 3,4-dihydroxy 2-butanone 4-phosphate synthase / GTP cyclohydrolase II: DVA86_12395.
(6) 5-Amino-6-(1-D-ribitylamino)uracil + L-3,4-Dihydroxybutan-2-one 4-phosphate <=> 6,7-Dimethyl-8-(D-ribityl)lumazine. 5-Amino-6-(1-D-ribitylamino)uracil + L-3,4-Dihydroxybutan-2-one 4-phosphate <=> 6,7-Dimethyl-8-(D-ribityl)lumazine + 2 H2O + Orthophosphate (R04457, EC 2.5.1.78). Catalysed by 6,7-dimethyl-8-ribityllumazine synthase: DVA86_12390.
(7) 6,7-Dimethyl-8-(D-ribityl)lumazine <=> Riboflavin. 2 6,7-Dimethyl-8-(D-ribityl)lumazine <=> Riboflavin + 5-Amino-6-(1-D-ribitylamino)uracil (R00066, EC 2.5.1.9). Catalysed by riboflavin synthase: DVA86_12405.
(8) Riboflavin <=> FMN. ATP + Riboflavin <=> ADP + FMN (R00549, EC 2.7.1.26). Catalysed by riboflavin kinase / FMN adenylyltransferase: DVA86_27525.
(9) FMN <=> FAD. ATP + FMN <=> Diphosphate + FAD (R00161, EC 2.7.7.2). Catalysed by riboflavin kinase / FMN adenylyltransferase: DVA86_27525.

[Siroheme biosynthesis, glutamyl-tRNA => siroheme (module M00846, complete in this genome)]
(1) L-Glutamyl-tRNA(Glu) <=> (S)-4-Amino-5-oxopentanoate. Reaction R04109 (DVA86_11000), as in step 2 of module M00121.
(2) (S)-4-Amino-5-oxopentanoate <=> 5-Aminolevulinate. Reaction R02272 (hemL), as in step 3 of module M00121.
(3) 5-Aminolevulinate <=> Porphobilinogen. Reaction R00036 (DVA86_10985), as in step 4 of module M00121.
(4) Porphobilinogen <=> Hydroxymethylbilane. Reaction R00084 (DVA86_10995, hemC), as in step 5 of module M00121.
(5) Hydroxymethylbilane <=> Uroporphyrinogen III. Reaction R03165 (DVA86_11265, DVA86_10990), as in step 6 of module M00121.
(6) Uroporphyrinogen III <=> Precorrin 2. 2 S-Adenosyl-L-methionine + Uroporphyrinogen III <=> 2 S-Adenosyl-L-homocysteine + Precorrin 2 (R03194, EC 2.1.1.107). Catalysed by uroporphyrin-III C-methyltransferase / precorrin-2 dehydrogenase / sirohydrochlorin ferrochelatase: cobA (DVA86_06420); uroporphyrinogen III methyltransferase / synthase: DVA86_10990.
(7) Precorrin 2 <=> Sirohydrochlorin. Precorrin 2 + NAD+ <=> Sirohydrochlorin + NADH + H+ (R03947, EC 1.3.1.76). Catalysed by uroporphyrin-III C-methyltransferase / precorrin-2 dehydrogenase / sirohydrochlorin ferrochelatase: cobA.
(8) Sirohydrochlorin <=> Siroheme. Siroheme + 2 H+ <=> Fe2+ + Sirohydrochlorin (R02864, EC 4.99.1.4). Catalysed by uroporphyrin-III C-methyltransferase / precorrin-2 dehydrogenase / sirohydrochlorin ferrochelatase: cobA.

[Glyoxylate cycle (module M00012, complete in this genome)]
(1) Acetyl-CoA + Oxaloacetate <=> Citrate. Citrate + CoA <=> Acetyl-CoA + H2O + Oxaloacetate (R00351, EC 2.3.3.1). Catalysed by citrate synthase: DVA86_03605, DVA86_05990, DVA86_12130.
(2) Citrate <=> cis-Aconitate. Citrate <=> cis-Aconitate + H2O (R01325, EC 4.2.1.3). Catalysed by aconitate hydratase A / 2-methylisocitrate dehydratase: acnA (DVA86_09810).
(3) cis-Aconitate <=> Isocitrate. Isocitrate <=> cis-Aconitate + H2O (R01900, EC 4.2.1.3). Catalysed by aconitate hydratase A / 2-methylisocitrate dehydratase: acnA.
(4) Isocitrate <=> Glyoxylate. Isocitrate <=> Succinate + Glyoxylate (R00479, EC 4.1.3.1). Catalysed by isocitrate/methylisocitrate lyase: DVA86_21585.
(5) Acetyl-CoA + Glyoxylate <=> (S)-Malate. (S)-Malate + CoA <=> Acetyl-CoA + H2O + Glyoxylate (R00472, EC 2.3.3.9). Catalysed by malate synthase: aceB (DVA86_00195).
(6) (S)-Malate <=> Oxaloacetate. (S)-Malate + NAD+ <=> Oxaloacetate + NADH + H+ (R00342, EC 1.1.1.37). Catalysed by malate dehydrogenase: DVA86_09970.

[Threonine biosynthesis, aspartate => homoserine => threonine (module M00018, complete in this genome)]
(1) L-Aspartate <=> 4-Phospho-L-aspartate. ATP + L-Aspartate <=> ADP + 4-Phospho-L-aspartate (R00480, EC 2.7.2.4). Catalysed by aspartate kinase: DVA86_31255.
(2) 4-Phospho-L-aspartate <=> L-Aspartate 4-semialdehyde. L-Aspartate 4-semialdehyde + Orthophosphate + NADP+ <=> 4-Phospho-L-aspartate + NADPH + H+ (R02291, EC 1.2.1.11). Catalysed by aspartate-semialdehyde dehydrogenase: DVA86_31260, DVA86_34185.
(3) L-Aspartate 4-semialdehyde <=> L-Homoserine. L-Homoserine + NAD+ <=> L-Aspartate 4-semialdehyde + NADH + H+ (R01773, EC 1.1.1.3). Catalysed by homoserine dehydrogenase: DVA86_20635. Alternatively: L-Homoserine + NADP+ <=> L-Aspartate 4-semialdehyde + NADPH + H+ (R01775, EC 1.1.1.3). Catalysed by homoserine dehydrogenase: DVA86_20635.
(4) L-Homoserine <=> O-Phospho-L-homoserine. ATP + L-Homoserine <=> ADP + O-Phospho-L-homoserine (R01771, EC 2.7.1.39). Catalysed by homoserine kinase: DVA86_20645.
(5) O-Phospho-L-homoserine <=> L-Threonine. O-Phospho-L-homoserine + H2O <=> L-Threonine + Orthophosphate (R01466, EC 4.2.3.1). Catalysed by threonine synthase: DVA86_20640, DVA86_23545, DVA86_33940.

[Lycopene biosynthesis, geranylgeranyl-PP => lycopene (module M00097, complete in this genome)]
(1) Geranylgeranyl diphosphate <=> Prephytoene diphosphate. 2 Geranylgeranyl diphosphate <=> Diphosphate + Prephytoene diphosphate (R02065, EC 2.5.1.32). Catalysed by 15-cis-phytoene synthase: hpnD (DVA86_08010), DVA86_08825.
(2) Prephytoene diphosphate <=> 15-cis-Phytoene. Prephytoene diphosphate <=> Diphosphate + 15-cis-Phytoene (R04218, EC 2.5.1.32). Catalysed by 15-cis-phytoene synthase: hpnD, DVA86_08825.
(3) 15-cis-Phytoene <=> 15,9'-dicis-Phytofluene. Reaction R09653. No gene is listed for this step.
(4) 15,9'-dicis-Phytofluene <=> 9,15,9'-tricis-zeta-Carotene. Reaction R09654. No gene is listed for this step.
(5) 9,15,9'-tricis-zeta-Carotene <=> 9,9'-dicis-zeta-Carotene. Reaction R09655. No gene is listed for this step.
(6) 9,9'-dicis-zeta-Carotene <=> 7,9,9'-tricis-Neurosporene. Reaction R09656. No gene is listed for this step.
(7) 7,9,9'-tricis-Neurosporene <=> 7,9,7',9'-tetracis-Lycopene. Reaction R09658. No gene is listed for this step.
(8) 7,9,7',9'-tetracis-Lycopene <=> Lycopene. Reaction R07512. No gene is listed for this step.
(9) From the product of step 2: 15-cis-Phytoene <=> all-trans-Phytofluene. 15-cis-Phytoene + Acceptor <=> all-trans-Phytofluene + Reduced acceptor (R09692, EC 1.3.99.28, 1.3.99.29, 1.3.99.31). Catalysed by phytoene desaturase: crtI (DVA86_08820).
(10) all-trans-Phytofluene <=> all-trans-zeta-Carotene. all-trans-Phytofluene + Acceptor <=> all-trans-zeta-Carotene + Reduced acceptor (R04787, EC 1.3.99.28, 1.3.99.29, 1.3.99.31). Catalysed by phytoene desaturase: crtI.
(11) all-trans-zeta-Carotene <=> all-trans-Neurosporene. all-trans-zeta-Carotene + Reduced acceptor + Oxygen <=> all-trans-Neurosporene + 2 H2O + Acceptor (R04798, EC 1.3.99.26, 1.3.99.28, 1.3.99.31). Catalysed by phytoene desaturase: crtI.
(12) all-trans-Neurosporene <=> Lycopene. all-trans-Neurosporene + Reduced acceptor + Oxygen <=> Lycopene + Acceptor + 2 H2O (R04800, EC 1.3.99.26, 1.3.99.31). Catalysed by phytoene desaturase: crtI.

[Leucine biosynthesis, 2-oxoisovalerate => 2-oxoisocaproate (module M00432, complete in this genome)]
(1) 3-Methyl-2-oxobutanoic acid + Acetyl-CoA <=> alpha-Isopropylmalate. alpha-Isopropylmalate + CoA <=> Acetyl-CoA + 3-Methyl-2-oxobutanoic acid + H2O (R01213, EC 2.3.3.13). Catalysed by 2-isopropylmalate synthase: DVA86_29300, leuA (DVA86_34630).
(2) alpha-Isopropylmalate <=> (2R,3S)-3-Isopropylmalate. alpha-Isopropylmalate <=> 2-Isopropylmaleate + H2O (R03968, EC 4.2.1.33). Catalysed by 3-isopropylmalate/(R)-2-methylmalate dehydratase large subunit: leuC (DVA86_11510); 3-isopropylmalate/(R)-2-methylmalate dehydratase small subunit: leuD (DVA86_11515). Then: (2R,3S)-3-Isopropylmalate <=> 2-Isopropylmaleate + H2O (R04001, EC 4.2.1.33). Catalysed by 3-isopropylmalate/(R)-2-methylmalate dehydratase large subunit: leuC; 3-isopropylmalate/(R)-2-methylmalate dehydratase small subunit: leuD.
(3) (2R,3S)-3-Isopropylmalate => 4-Methyl-2-oxopentanoate. (2R,3S)-3-Isopropylmalate + NAD+ <=> (2S)-2-Isopropyl-3-oxosuccinate + NADH + H+ (R04426, EC 1.1.1.85). Catalysed by 3-isopropylmalate dehydrogenase: DVA86_29275. Then: 4-Methyl-2-oxopentanoate + CO2 <=> (2S)-2-Isopropyl-3-oxosuccinate (R01652). Non-enzymatic.

[C10-C20 isoprenoid biosynthesis, bacteria (module M00364, complete in this genome)]
(1) Dimethylallyl diphosphate + Isopentenyl diphosphate <=> Geranyl diphosphate. Dimethylallyl diphosphate + Isopentenyl diphosphate <=> Diphosphate + Geranyl diphosphate (R01658, EC 2.5.1.1). Catalysed by geranylgeranyl diphosphate synthase, type I: DVA86_08020, DVA86_08815, DVA86_34765.
(2) Geranyl diphosphate + Isopentenyl diphosphate <=> trans,trans-Farnesyl diphosphate. Geranyl diphosphate + Isopentenyl diphosphate <=> Diphosphate + trans,trans-Farnesyl diphosphate (R02003, EC 2.5.1.10). Catalysed by geranylgeranyl diphosphate synthase, type I: DVA86_08020, DVA86_08815, DVA86_34765.
(3) trans,trans-Farnesyl diphosphate + Isopentenyl diphosphate <=> Geranylgeranyl diphosphate. trans,trans-Farnesyl diphosphate + Isopentenyl diphosphate <=> Diphosphate + Geranylgeranyl diphosphate (R02061, EC 2.5.1.29). Catalysed by geranylgeranyl diphosphate synthase, type I: DVA86_08020, DVA86_08815, DVA86_34765.

[Lysine biosynthesis, DAP aminotransferase pathway, aspartate => lysine (module M00527, partly present)]
(1) L-Aspartate <=> 4-Phospho-L-aspartate. Reaction R00480 (DVA86_31255), as in step 1 of module M00018.
(2) 4-Phospho-L-aspartate <=> L-Aspartate 4-semialdehyde. Reaction R02291 (DVA86_31260, DVA86_34185), as in step 2 of module M00018.
(3) L-Aspartate 4-semialdehyde <=> (2S,4S)-4-Hydroxy-2,3,4,5-tetrahydrodipicolinate. L-Aspartate 4-semialdehyde + Pyruvate <=> (2S,4S)-4-Hydroxy-2,3,4,5-tetrahydrodipicolinate + H2O (R10147, EC 4.3.3.7). Catalysed by 4-hydroxy-tetrahydrodipicolinate synthase: dapA (DVA86_10560), DVA86_13845, DVA86_24805.
(4) (2S,4S)-4-Hydroxy-2,3,4,5-tetrahydrodipicolinate <=> 2,3,4,5-Tetrahydrodipicolinate. 2,3,4,5-Tetrahydrodipicolinate + NAD+ + H2O <=> (2S,4S)-4-Hydroxy-2,3,4,5-tetrahydrodipicolinate + NADH + H+ (R04198, EC 1.17.1.8). Catalysed by 4-hydroxy-tetrahydrodipicolinate reductase: DVA86_24830. Alternatively: 2,3,4,5-Tetrahydrodipicolinate + NADP+ + H2O <=> (2S,4S)-4-Hydroxy-2,3,4,5-tetrahydrodipicolinate + NADPH + H+ (R04199, EC 1.17.1.8). Catalysed by 4-hydroxy-tetrahydrodipicolinate reductase: DVA86_24830.
(5) 2,3,4,5-Tetrahydrodipicolinate <=> LL-2,6-Diaminoheptanedioate. Reaction R07613. No gene is listed for this step.
(6) LL-2,6-Diaminoheptanedioate <=> meso-2,6-Diaminoheptanedioate (R02735, EC 5.1.1.7). Catalysed by diaminopimelate epimerase: DVA86_30155.
(7) meso-2,6-Diaminoheptanedioate <=> L-Lysine. meso-2,6-Diaminoheptanedioate <=> L-Lysine + CO2 (R00451, EC 4.1.1.20). Catalysed by diaminopimelate decarboxylase: DVA86_02585, DVA86_15930, lysA (DVA86_20630).

[C5 isoprenoid biosynthesis, non-mevalonate pathway (module M00096, partly present)]
(1) D-Glyceraldehyde 3-phosphate + Pyruvate <=> 1-Deoxy-D-xylulose 5-phosphate. Pyruvate + D-Glyceraldehyde 3-phosphate <=> 1-Deoxy-D-xylulose 5-phosphate + CO2 (R05636, EC 2.2.1.7). Catalysed by 1-deoxy-D-xylulose-5-phosphate synthase: dxs (DVA86_08040), dxs (DVA86_09770), DVA86_33320.
(2) 1-Deoxy-D-xylulose 5-phosphate <=> 2-C-Methyl-D-erythritol 4-phosphate. 2-C-Methyl-D-erythritol 4-phosphate + NADP+ <=> 1-Deoxy-D-xylulose 5-phosphate + NADPH + H+ (R05688, EC 1.1.1.267). Catalysed by 1-deoxy-D-xylulose-5-phosphate reductoisomerase: DVA86_33660.
(3) 2-C-Methyl-D-erythritol 4-phosphate <=> 4-(Cytidine 5'-diphospho)-2-C-methyl-D-erythritol. 2-C-Methyl-D-erythritol 4-phosphate + CTP <=> 4-(Cytidine 5'-diphospho)-2-C-methyl-D-erythritol + Diphosphate (R05633, EC 2.7.7.60). Catalysed by 2-C-methyl-D-erythritol 4-phosphate cytidylyltransferase: DVA86_28175.
(4) 4-(Cytidine 5'-diphospho)-2-C-methyl-D-erythritol <=> 2-Phospho-4-(cytidine 5'-diphospho)-2-C-methyl-D-erythritol. 4-(Cytidine 5'-diphospho)-2-C-methyl-D-erythritol + ATP <=> 2-Phospho-4-(cytidine 5'-diphospho)-2-C-methyl-D-erythritol + ADP (R05634, EC 2.7.1.148). Catalysed by 4-diphosphocytidyl-2-C-methyl-D-erythritol kinase: DVA86_31720.
(5) 2-Phospho-4-(cytidine 5'-diphospho)-2-C-methyl-D-erythritol <=> 2-C-Methyl-D-erythritol 2,4-cyclodiphosphate. 2-Phospho-4-(cytidine 5'-diphospho)-2-C-methyl-D-erythritol <=> 2-C-Methyl-D-erythritol 2,4-cyclodiphosphate + CMP (R05637, EC 4.6.1.12). Catalysed by 2-C-methyl-D-erythritol 2,4-cyclodiphosphate synthase: DVA86_28180.
(6) 2-C-Methyl-D-erythritol 2,4-cyclodiphosphate <=> 1-Hydroxy-2-methyl-2-butenyl 4-diphosphate. Reaction R08689 or R10859. No gene is listed for this step.
(7) 1-Hydroxy-2-methyl-2-butenyl 4-diphosphate <=> Isopentenyl diphosphate. 1-Hydroxy-2-methyl-2-butenyl 4-diphosphate + 2 Reduced ferredoxin + 2 H+ <=> Isopentenyl diphosphate + 2 Oxidized ferredoxin + H2O (R05884, EC 1.17.7.4). Catalysed by 4-hydroxy-3-methylbut-2-en-1-yl diphosphate reductase: DVA86_16160, DVA86_34770.
(8) Isopentenyl diphosphate <=> Dimethylallyl diphosphate (R01123, EC 5.3.3.2). Catalysed by isopentenyl-diphosphate Delta-isomerase: DVA86_07945.

[Shikimate pathway, phosphoenolpyruvate + erythrose-4P => chorismate (module M00022, partly present)]
(1) Phosphoenolpyruvate + D-Erythrose 4-phosphate <=> 2-Dehydro-3-deoxy-D-arabino-heptonate 7-phosphate. Phosphoenolpyruvate + D-Erythrose 4-phosphate + H2O <=> 2-Dehydro-3-deoxy-D-arabino-heptonate 7-phosphate + Orthophosphate (R01826, EC 2.5.1.54). Catalysed by 3-deoxy-7-phosphoheptulonate synthase: DVA86_08135.
(2) 2-Dehydro-3-deoxy-D-arabino-heptonate 7-phosphate <=> 3-Dehydroquinate. 2-Dehydro-3-deoxy-D-arabino-heptonate 7-phosphate <=> 3-Dehydroquinate + Orthophosphate (R03083, EC 4.2.3.4). Catalysed by 3-dehydroquinate synthase: DVA86_06745.
(3) 3-Dehydroquinate <=> 3-Dehydroshikimate. 3-Dehydroquinate <=> 3-Dehydroshikimate + H2O (R03084, EC 4.2.1.10). Catalysed by 3-dehydroquinate dehydratase II: aroQ (DVA86_06750).
(4) 3-Dehydroshikimate <=> Shikimate. Reaction R02413. No gene is listed for this step.
(5) Shikimate <=> Shikimate 3-phosphate. ATP + Shikimate <=> ADP + Shikimate 3-phosphate (R02412, EC 2.7.1.71). Catalysed by shikimate kinase: DVA86_06740.
(6) Shikimate 3-phosphate <=> 5-O-(1-Carboxyvinyl)-3-phosphoshikimate. Phosphoenolpyruvate + Shikimate 3-phosphate <=> Orthophosphate + 5-O-(1-Carboxyvinyl)-3-phosphoshikimate (R03460, EC 2.5.1.19). Catalysed by 3-phosphoshikimate 1-carboxyvinyltransferase: aroA (DVA86_01520).
(7) 5-O-(1-Carboxyvinyl)-3-phosphoshikimate <=> Chorismate. 5-O-(1-Carboxyvinyl)-3-phosphoshikimate <=> Chorismate + Orthophosphate (R01714, EC 4.2.3.5). Catalysed by chorismate synthase: aroC (DVA86_06735).

[Tryptophan biosynthesis, chorismate => tryptophan (module M00023, partly present)]
(1) Chorismate <=> Anthranilate. Chorismate + Ammonia <=> Anthranilate + Pyruvate + H2O (R00985, EC 4.1.3.27). Catalysed by anthranilate synthase component I: DVA86_28865. Alternatively: Chorismate + L-Glutamine <=> Anthranilate + Pyruvate + L-Glutamate (R00986, EC 4.1.3.27). Catalysed by anthranilate synthase component I: DVA86_28865.
(2) Anthranilate <=> N-(5-Phospho-D-ribosyl)anthranilate. N-(5-Phospho-D-ribosyl)anthranilate + Diphosphate <=> Anthranilate + 5-Phospho-alpha-D-ribose 1-diphosphate (R01073, EC 2.4.2.18). Catalysed by anthranilate phosphoribosyltransferase: trpD (DVA86_09060).
(3) N-(5-Phospho-D-ribosyl)anthranilate <=> 1-(2-Carboxyphenylamino)-1-deoxy-D-ribulose 5-phosphate (R03509, EC 5.3.1.24). Catalysed by phosphoribosyl isomerase A: DVA86_08480.
(4) 1-(2-Carboxyphenylamino)-1-deoxy-D-ribulose 5-phosphate <=> Indoleglycerol phosphate. 1-(2-Carboxyphenylamino)-1-deoxy-D-ribulose 5-phosphate <=> Indoleglycerol phosphate + CO2 + H2O (R03508, EC 4.1.1.48). Catalysed by indole-3-glycerol phosphate synthase: DVA86_28845.
(5) Indoleglycerol phosphate <=> L-Tryptophan. L-Serine + Indoleglycerol phosphate <=> L-Tryptophan + D-Glyceraldehyde 3-phosphate + H2O (R02722, EC 4.2.1.20). Catalysed by tryptophan synthase alpha chain: DVA86_21695, DVA86_28830; tryptophan synthase beta chain: trpB (DVA86_28835).

[Pantothenate biosynthesis, valine/L-aspartate => pantothenate (module M00119, partly present)]
(1) L-Valine <=> 3-Methyl-2-oxobutanoic acid. Reaction R01214 (DVA86_06480, DVA86_29280), as in step 5 of module M00019.
(2) 3-Methyl-2-oxobutanoic acid <=> 2-Dehydropantoate. 5,10-Methylenetetrahydrofolate + 3-Methyl-2-oxobutanoic acid + H2O <=> Tetrahydrofolate + 2-Dehydropantoate (R01226, EC 2.1.2.11). Catalysed by 3-methyl-2-oxobutanoate hydroxymethyltransferase: panB (DVA86_24775).
(3) 2-Dehydropantoate <=> (R)-Pantoate. (R)-Pantoate + NADP+ <=> 2-Dehydropantoate + NADPH + H+ (R02472, EC 1.1.1.169). Catalysed by 2-dehydropantoate 2-reductase: DVA86_02220.
(4) New starting compound: L-Aspartate <=> beta-Alanine. L-Aspartate <=> beta-Alanine + CO2 (R00489, EC 4.1.1.15). Catalysed by glutamate decarboxylase: DVA86_10230.
(5) (R)-Pantoate + beta-Alanine <=> Pantothenate. ATP + (R)-Pantoate + beta-Alanine <=> AMP + Diphosphate + Pantothenate (R02473, EC 6.3.2.1). Catalysed by pantoate--beta-alanine ligase: DVA86_30280.

[Ornithine-ammonia cycle (module M00978, partly present)]
(1) Ammonia <=> L-Glutamine. ATP + L-Glutamate + Ammonia <=> ADP + Orthophosphate + L-Glutamine (R00253, EC 6.3.1.2). Catalysed by glutamine synthetase: DVA86_05515, glnA (DVA86_09295), glnA (DVA86_24720).
(2) L-Glutamine <=> Carbamoyl phosphate. 2 ATP + L-Glutamine + HCO3- + H2O <=> 2 ADP + Orthophosphate + L-Glutamate + Carbamoyl phosphate (R00575, EC 6.3.5.5). Catalysed by carbamoyl-phosphate synthase large subunit: DVA86_06805; carbamoyl-phosphate synthase small subunit: DVA86_06800.
(3) Carbamoyl phosphate <=> L-Citrulline. Carbamoyl phosphate + L-Ornithine <=> Orthophosphate + L-Citrulline (R01398, EC 2.1.3.3). Catalysed by ornithine carbamoyltransferase: argF (DVA86_22290).
(4) L-Citrulline <=> N-(L-Arginino)succinate. ATP + L-Citrulline + L-Aspartate <=> AMP + Diphosphate + N-(L-Arginino)succinate (R01954, EC 6.3.4.5). Catalysed by argininosuccinate synthase: DVA86_05285.
(5) N-(L-Arginino)succinate <=> L-Arginine. Reaction R01086. No gene is listed for this step.
(6) L-Arginine <=> CO2 + Ammonia. L-Arginine + 2 H2O <=> L-Ornithine + CO2 + 2 Ammonia (R13308, EC 3.5.3.27). Catalysed by arginine dihydrolase: DVA86_08655, DVA86_26495, DVA86_28285.

[Trehalose biosynthesis, D-glucose-1P => trehalose (module M00565, partly present)]
(1) D-Glucose 1-phosphate <=> ADP-glucose. Reaction R00948. No gene is listed for this step.
(2) ADP-glucose <=> Amylose. Reaction R02421. No gene is listed for this step.
(3) Amylose <=> Starch (R02110, EC 2.4.1.18). Catalysed by 1,4-alpha-glucan branching enzyme: glgB (DVA86_16970).
(4) Starch <=> Maltodextrin. Starch + n H2O <=> (n+1) Maltodextrin (R11261, EC 3.2.1.68). Catalysed by isoamylase: glgX (DVA86_09480), glgX (DVA86_16890).
(5) Maltodextrin <=> 1-alpha-D-[(1->4)-alpha-D-Glucosyl](n-1)-alpha-D-glucopyranoside (R01824, EC 5.4.99.15). Catalysed by (1->4)-alpha-D-glucan 1-alpha-D-glucosylmutase: treY (DVA86_09485).
(6) 1-alpha-D-[(1->4)-alpha-D-Glucosyl](n-1)-alpha-D-glucopyranoside <=> alpha,alpha-Trehalose. 1-alpha-D-[(1->4)-alpha-D-Glucosyl](n-1)-alpha-D-glucopyranoside + H2O <=> alpha,alpha-Trehalose + Maltodextrin (R11256, EC 3.2.1.141). Catalysed by maltooligosyltrehalose trehalohydrolase: treZ (DVA86_09500).

[Phenylalanine biosynthesis, chorismate => phenylpyruvate => phenylalanine (module M00024, partly present)]
(1) Chorismate <=> Prephenate (R01715, EC 5.4.99.5). Catalysed by chorismate mutase: DVA86_23590; chorismate mutase: DVA86_30230; chorismate mutase: aroH (DVA86_25660).
(2) Prephenate <=> Phenylpyruvate. Prephenate <=> Phenylpyruvate + H2O + CO2 (R01373, EC 4.2.1.51). Catalysed by prephenate dehydratase: DVA86_21220.
(3) Phenylpyruvate <=> L-Phenylalanine. L-Phenylalanine + 2-Oxoglutarate <=> Phenylpyruvate + L-Glutamate (R00694, EC 2.6.1.1, 2.6.1.9). Catalysed by aspartate aminotransferase: DVA86_05155; histidinol-phosphate aminotransferase: DVA86_08465, hisC, DVA86_30365.

[dTDP-D-forosamine biosynthesis (module M00802, partly present)]
(1) dTDP-4-oxo-6-deoxy-D-glucose <=> dTDP-3,4-dioxo-2,6-dideoxy-D-glucose. dTDP-4-oxo-6-deoxy-D-glucose <=> dTDP-3,4-dioxo-2,6-dideoxy-D-glucose + H2O (R05518, EC 4.2.1.159). Catalysed by dTDP-4-dehydro-6-deoxy-alpha-D-glucopyranose 2,3-dehydratase: DVA86_32770.
(2) dTDP-3,4-dioxo-2,6-dideoxy-D-glucose <=> dTDP-4-oxo-2,6-dideoxy-D-glucose. dTDP-3,4-dioxo-2,6-dideoxy-D-glucose + NADPH + H+ <=> dTDP-4-oxo-2,6-dideoxy-D-glucose + NADP+ (R05526, EC 1.1.1.384). Catalysed by dTDP-3,4-didehydro-2,6-dideoxy-alpha-D-glucose 3-reductase: DVA86_12535, DVA86_23870, DVA86_32775.
(3) dTDP-4-oxo-2,6-dideoxy-D-glucose <=> dTDP-4-oxo-2,3,6-trideoxy-D-glucose. dTDP-4-oxo-2,6-dideoxy-D-glucose + Reduced ferredoxin + H+ <=> dTDP-4-oxo-2,3,6-trideoxy-D-glucose + H2O + Oxidized ferredoxin (R08930, EC 4.2.1.164). Catalysed by dTDP-4-dehydro-2,6-dideoxy-D-glucose 3-dehydratase: DVA86_23875.
(4) dTDP-4-oxo-2,3,6-trideoxy-D-glucose <=> dTDP-4-amino-2,3,4,6-tetradeoxy-D-glucose. Reaction R08931. No gene is listed for this step.
(5) dTDP-4-amino-2,3,4,6-tetradeoxy-D-glucose <=> dTDP-D-forosamine. Reaction R08932. No gene is listed for this step.

[dTDP-L-Rha biosynthesis, Glc-1P => dTDP-L-Rha (module M00793, partly present)]
(1) D-Glucose 1-phosphate <=> dTDP-glucose. dTTP + D-Glucose 1-phosphate <=> Diphosphate + dTDP-glucose (R02328, EC 2.7.7.24). Catalysed by glucose-1-phosphate thymidylyltransferase: DVA86_32315, DVA86_34710.
(2) dTDP-glucose <=> dTDP-4-oxo-6-deoxy-D-glucose. dTDP-glucose <=> dTDP-4-oxo-6-deoxy-D-glucose + H2O (R06513, EC 4.2.1.46). Catalysed by dTDP-glucose 4,6-dehydratase: rfbB (DVA86_32310), rfbB (DVA86_34715).
(3) dTDP-4-oxo-6-deoxy-D-glucose <=> dTDP-4-dehydro-beta-L-rhamnose. Reaction R06514. No gene is listed for this step.
(4) dTDP-4-dehydro-beta-L-rhamnose <=> dTDP-L-rhamnose. Reaction R02777. No gene is listed for this step.

[Zeaxanthin biosynthesis, lycopene => beta-carotene => zeaxanthin (module M01045, partly present)]
(1) Lycopene <=> gamma-Carotene (R05341, EC 5.5.1.19). Catalysed by lycopene beta-cyclase: DVA86_08845.
(2) gamma-Carotene <=> beta-Carotene (R03824, EC 5.5.1.19). Catalysed by lycopene beta-cyclase: DVA86_08845.
(3) beta-Carotene <=> beta-Cryptoxanthin. Reaction R07558. No gene is listed for this step.
(4) beta-Cryptoxanthin <=> Zeaxanthin. Reaction R07559. No gene is listed for this step.
